Nucleotides and nucleic acids in an organism or community that the file does not name
Subsystem of ChargeInt (egreen18/LrGG_GEM), a genome-scale metabolic model of an organism or community that the file does not name. It holds 12 reactions and 7 genes.
The model file names no subsystems; reactions are grouped by the subsystem or pathway that their identifiers have in BiGG, VMH, KEGG or MetaCyc, so a group may be only a fragment of its pathway.

1. 3  nucleotidase  3  AMP, EC 3.1.3.6
   H2O + 3'-AMP => Phosphate + Adenosine  (cytosol)
   Genes: lcl_NC_013198_1_prot_WP_014569624_1_1330

2. 3  nucleotidase  3  UMP, EC 3.1.3.6
   H2O + 3'-UMP => Phosphate + Uridine  (cytosol)
   Genes: lcl_NC_013198_1_prot_WP_014569624_1_1330

3. 3  nucleotidase  3  cMP, EC 3.1.3.6
   H2O + 3'-cmp => Phosphate + Cytidine  (cytosol)
   Genes: lcl_NC_013198_1_prot_WP_014569624_1_1330

4. 3  nucleotidase  guanosine 3  phosphate, EC 3.1.3.6
   H2O + 3'-GMP => Phosphate + Guanosine  (cytosol)
   Genes: lcl_NC_013198_1_prot_WP_014569624_1_1330

5. Deoxycytidine kinase, EC 2.7.1.145, 2.7.1.213, 2.7.1.74
   ATP + Deoxycytidine => ADP + H+ + DCMP  (cytosol)
   Genes: lcl_NC_013198_1_prot_WP_005684857_1_1186

6. NAD kinase  GTP, EC 2.7.1.23
   NAD+ + GTP => H+ + NADP+ + GDP  (cytosol)
   Genes: lcl_NC_013198_1_prot_WP_014569339_1_827

7. NAD kinase  dATP, EC 2.7.1.23
   NAD+ + DATP => H+ + NADP+ + DADP  (cytosol)
   Genes: lcl_NC_013198_1_prot_WP_014569339_1_827

8. NAD kinase  dGTP, EC 2.7.1.23
   NAD+ + DGTP => H+ + NADP+ + DGDP  (cytosol)
   Genes: lcl_NC_013198_1_prot_WP_014569339_1_827

9. NAD kinase  dCTP, EC 2.7.1.23
   NAD+ + DCTP => H+ + NADP+ + DCDP  (cytosol)
   Genes: lcl_NC_013198_1_prot_WP_014569339_1_827

10. NAD kinase  dTTP, EC 2.7.1.23
   NAD+ + DTTP => H+ + NADP+ + DTDP  (cytosol)
   Genes: lcl_NC_013198_1_prot_WP_014569339_1_827

11. Phosphoribosylformylglycinamidine synthase, EC 6.3.5.3
   ATP + H2O + L-Glutamine + N2-Formyl-N1-(5-phospho-D-ribosyl)glycinamide => ADP + L-Glutamate + Phosphate + 2 H+ + 2-(Formamido)-N1-(5-phospho-D-ribosyl)acetamidine  (cytosol)
   Genes: lcl_NC_013198_1_prot_WP_005689854_1_1772 and lcl_NC_013198_1_prot_WP_014569761_1_1771 and lcl_NC_013198_1_prot_WP_014569762_1_1773

12. Phosphoribosylaminoimidazole synthetase, EC 6.3.3.1
   ATP + 2-(Formamido)-N1-(5-phospho-D-ribosyl)acetamidine => ADP + Phosphate + H+ + 5-amino-1-(5-phospho-D-ribosyl)imidazole  (cytosol)
   Genes: lcl_NC_013198_1_prot_WP_014569759_1_1769